Nostoc-punctiforme (paromita98/RECONSTRUCTION-OF-GENOME-SCALE-METABOLIC-MODEL): 9-cis, 11-trans-octadecadienoyl-CoA degradation (isomerase-dependent, yeast)
Organism: Nostoc punctiforme
19 reactions.

1. Succinyl-CoA:acetyl-CoA C-acyltransferase, EC 2.3.1.16
   CoA + 3-Oxoadipyl-CoA -> Acetyl-CoA + Succinyl-CoA  (cytosol)
   KEGG R00829; MetaNetX MNXR94967

2. acetyl-CoA:propanoyl-CoA 2-C-acetyltransferase, EC 2.3.1.16
   Acetyl-CoA + Propionyl-CoA <-> CoA + 2-Methylacetoacetyl-CoA  (cytosol)
   KEGG R00927; MetaNetX MNXR95195

3. butanoyl-CoA:acetyl-CoA C-butanoyltransferase, EC 2.3.1.16
   Acetyl-CoA + Butyryl-CoA <-> CoA + 3-Oxohexanoyl-CoA  (cytosol)
   KEGG R01177; MetaNetX MNXR95196

4. Octanoyl-CoA:acetyl-CoA C-acyltransferase, EC 2.3.1.16
   Acetyl-CoA + Octanoyl-CoA <-> CoA + 3-Oxodecanoyl-CoA  (cytosol)
   KEGG R03778; MetaNetX MNXR95198

5. myristoyl-CoA:acetylCoA C-myristoyltransferase, EC 2.3.1.16
   Acetyl-CoA + Myristoyl-CoA <-> CoA + 3-Oxopalmitoyl-CoA  (cytosol)
   KEGG R03991; MetaNetX MNXR95203

6. Decanoyl-CoA:acetyl-CoA C-acyltransferase, EC 2.3.1.16
   Acetyl-CoA + Decanoyl-CoA <-> CoA + 3-Oxododecanoyl-CoA  (cytosol)
   KEGG R04742; MetaNetX MNXR95200

7. Hexanoyl-CoA:acetyl-CoA C-acyltransferase, EC 2.3.1.16
   Acetyl-CoA + Hexanoyl-CoA <-> CoA + 3-Oxooctanoyl-CoA  (cytosol)
   KEGG R04747; MetaNetX MNXR109092

8. rxn03796, EC 2.3.1.16
   CoA + Benzoyl acetyl-CoA <-> H+ + Acetyl-CoA + Benzoyl-CoA  (cytosol)
   KEGG R05506; MetaNetX MNXR109642

9. Acyl-CoA:acetyl-CoA C-acyltransferase, EC 2.3.1.16
   Acetyl-CoA + Acyl-CoA <-> CoA + 3-Oxoacyl-CoA  (cytosol)
   KEGG R00391; MetaNetX MNXR100928

10. Lauroyl-CoA:acetyl-CoA C-acyltransferase, EC 2.3.1.16
   Acetyl-CoA + Lauroyl-CoA <-> CoA + 3-Oxotetradecanoyl-CoA  (cytosol)
   KEGG R03858; MetaNetX MNXR95201

11. rxn07681, EC 2.3.1.16
   Acetyl-CoA + OPC6-CoA <-> CoA + 3-Oxo-OPC8-CoA  (cytosol)
   KEGG R07891; MetaNetX MNXR111474

12. rxn07685, EC 2.3.1.16
   Acetyl-CoA + OPC4-CoA <-> CoA + 3-Oxo-OPC6-CoA  (cytosol)
   KEGG R07895; MetaNetX MNXR111478

13. rxn07689, EC 2.3.1.16
   Acetyl-CoA + (+)-7-Isojasmonic acid CoA <-> CoA + 3-Oxo-OPC4-CoA  (cytosol)
   KEGG R07899; MetaNetX MNXR111482

14. rxn07727, EC 2.3.1.16
   Acetyl-CoA + (4Z,7Z,10Z,13Z,16Z,19Z)-Docosahexaenoyl-CoA <-> CoA + (6Z,9Z,12Z,15Z,18Z,21Z)-3-Oxotetracosahexa-6,9,12,15,18,21-enoyl-CoA  (cytosol)
   KEGG R07937; MetaNetX MNXR111520

15. rxn07743, EC 2.3.1.16
   Acetyl-CoA + (4Z,7Z,10Z,13Z,16Z)-Docosapentaenoyl-CoA <-> CoA + (6Z,9Z,12Z,15Z,18Z)-3-Oxotetracosapenta-6,9,12,15,18-enoyl-CoA  (cytosol)
   KEGG R07953; MetaNetX MNXR111536

16. 7-methyl-3-oxo-6-octenoyl-CoA:acetyl-CoA C-acyltransferase, EC 2.3.1.16
   CoA + 7-Methyl-3-oxo-6-octenoyl-CoA <-> Acetyl-CoA + 5-Methylhex-4-enoyl-CoA  (cytosol)
   KEGG R08091; MetaNetX MNXR111670

17. 3-methylcrotonyl-CoA:acetyl-CoA C-acyltransferase, EC 2.3.1.16
   CoA + 5-Methyl-3-oxo-4-hexenoyl-CoA <-> H+ + Acetyl-CoA + Dimethylacryloyl-CoA  (cytosol)
   KEGG R08095; MetaNetX MNXR111674

18. acetyl-CoA C-acyltransferase, putative / 3-ketoacyl-CoA thiolase, putative, EC 2.3.1.16
   CoA + 3alpha,7alpha-Dihydroxy-5beta-24-oxocholestanoyl-CoA -> Propionyl-CoA + Chenodeoxyglycocholoyl-CoA  (cytosol)

19. 3-ketoacyl-CoA thiolase, EC 2.3.1.16
   CoA + 3-Oxostearoyl-CoA -> H+ + Acetyl-CoA + Palmitoyl-CoA  (cytosol)